A KEGG organism pathway
Organism: Mycobacterium sp. djl-10 (Prokaryotes > Bacteria > Actinomycetota > Mycobacterium)
Projected from a reference pathway through KEGG orthologs, so not all of it need apply to this organism.
Only part of this genome's gene assignments is listed here.

[Reaction sequence 1 (genes listed for only part of it)]
Step 1: IMP => Xanthosine 5'-phosphate. IMP + NAD+ + H2O <=> Xanthosine 5'-phosphate + NADH + H+ (R01130, EC 1.1.1.205). Catalysed by IMP dehydrogenase: BCA37_08460.
Step 2: Xanthosine 5'-phosphate => GMP. Reaction R01230 or R01231.
Step 3: GMP <=> GDP. ATP + GMP <=> ADP + GDP (R00332, EC 2.7.4.8). Catalysed by guanylate kinase: BCA37_14025.
Step 4: GDP <=> GTP. Reaction R00330.

[Further reactions]
  dUMP => dTMP. dUMP + 5,10-Methylenetetrahydrofolate <=> Dihydrofolate + dTMP (R02101, EC 2.1.1.45). Catalysed by thymidylate synthase: BCA37_12870.
  dUMP => dTMP. 5,10-Methylenetetrahydrofolate + dUMP + NADPH + H+ <=> Tetrahydrofolate + dTMP + NADP+ (R06613, EC 2.1.1.148). Catalysed by thymidylate synthase (FAD): thyX (BCA37_12915).
  IMP => Inosine. IMP + H2O <=> Inosine + Orthophosphate (R01126, EC 3.1.3.5). Catalysed by 5'/3'-nucleotidase: BCA37_17610, BCA37_25465.
  AMP => Adenosine. AMP + H2O <=> Adenosine + Orthophosphate (R00183, EC 3.1.3.5). Catalysed by 5'/3'-nucleotidase: BCA37_17610, BCA37_25465.
  Hypoxanthine => Xanthine. Hypoxanthine + NAD+ + H2O <=> Xanthine + NADH + H+ (R01768, EC 1.17.1.4). Catalysed by xanthine dehydrogenase YagR molybdenum-binding subunit: BCA37_28895; xanthine dehydrogenase YagS FAD-binding subunit: BCA37_20755.
  N6-(1,2-Dicarboxyethyl)-AMP => AMP. N6-(1,2-Dicarboxyethyl)-AMP <=> Fumarate + AMP (R01083, EC 4.3.2.2). Catalysed by adenylosuccinate lyase: BCA37_03620.
  GMP => Guanosine. GMP + H2O <=> Guanosine + Orthophosphate (R01227, EC 3.1.3.5). Catalysed by 5'/3'-nucleotidase: BCA37_17610, BCA37_25465.
  dGMP => Deoxyguanosine. dGMP + H2O <=> Deoxyguanosine + Orthophosphate (R01968, EC 3.1.3.5). Catalysed by 5'/3'-nucleotidase: BCA37_17610, BCA37_25465.
  dGMP <=> dGDP. ATP + dGMP <=> ADP + dGDP (R02090, EC 2.7.4.8). Catalysed by guanylate kinase: BCA37_14025.
  Cytosine => Uracil. Cytosine + H2O <=> Uracil + Ammonia (R00974, EC 3.5.4.1). Catalysed by cytosine/creatinine deaminase: BCA37_22150.
  UMP => Uridine. UMP + H2O <=> Uridine + Orthophosphate (R00963, EC 3.1.3.5). Catalysed by 5'/3'-nucleotidase: BCA37_17610, BCA37_25465.
  CMP => Cytidine. CMP + H2O <=> Cytidine + Orthophosphate (R00511, EC 3.1.3.5). Catalysed by 5'/3'-nucleotidase: BCA37_17610, BCA37_25465.
  dUMP => Deoxyuridine. dUMP + H2O <=> Deoxyuridine + Orthophosphate (R02102, EC 3.1.3.5). Catalysed by 5'/3'-nucleotidase: BCA37_17610, BCA37_25465.
  dCMP => Deoxycytidine. dCMP + H2O <=> Deoxycytidine + Orthophosphate (R01664, EC 3.1.3.5). Catalysed by 5'/3'-nucleotidase: BCA37_17610, BCA37_25465.
  dTMP => Thymidine. dTMP + H2O <=> Thymidine + Orthophosphate (R01569, EC 3.1.3.5). Catalysed by 5'/3'-nucleotidase: BCA37_17610, BCA37_25465.
  Xanthosine 5'-phosphate => Xanthosine. Xanthosine 5'-phosphate + H2O <=> Xanthosine + Orthophosphate (R02719, EC 3.1.3.5). Catalysed by 5'/3'-nucleotidase: BCA37_17610, BCA37_25465.
  2'-Deoxyinosine 5'-phosphate => Deoxyinosine. 2'-Deoxyinosine 5'-phosphate + H2O <=> Deoxyinosine + Orthophosphate (R12958, EC 3.1.3.5). Catalysed by 5'/3'-nucleotidase: BCA37_17610, BCA37_25465.
  dAMP => Deoxyadenosine. dAMP + H2O <=> Deoxyadenosine + Orthophosphate (R02088, EC 3.1.3.5). Catalysed by 5'/3'-nucleotidase: BCA37_17610, BCA37_25465.

Name of this pathway: Nucleotide metabolism - Mycobacterium sp. djl-10
KEGG pathway myj01232
Class: Pathway map

[Modules complete in this genome]
  Adenine ribonucleotide biosynthesis, IMP => ADP,ATP (M00049)
  Pyrimidine deoxyribonucleotide biosynthesis, UDP => dTTP (M00938)
